One subsystem of iZM4_478 (danlab-uw/zmRBA), a genome-scale metabolic model of Zymomonas mobilis subsp. mobilis ZM4 = ATCC 31821: 14 reactions and 15 genes.

1. aspartate kinase, EC 2.7.2.4
   L-Aspartate + ATP <-> 4-Phospho-L-aspartate + ADP  (cytoplasm)
   Genes: ZMO1653

2. aspartate-semialdehyde dehydrogenase, EC 1.2.1.11
   L-Aspartate 4-semialdehyde + Nicotinamide adenine dinucleotide phosphate + Phosphate <-> 4-Phospho-L-aspartate + H+ + Nicotinamide adenine dinucleotide phosphate - reduced  (cytoplasm)
   Genes: ZMO1407

3. homoserine dehydrogenase (NADPH), EC 1.1.1.3
   L-Homoserine + Nicotinamide adenine dinucleotide phosphate <-> L-Aspartate 4-semialdehyde + H+ + Nicotinamide adenine dinucleotide phosphate - reduced  (cytoplasm)
   Genes: ZMO0483

4. dihydrodipicolinate synthase, EC 4.3.3.7
   L-Aspartate 4-semialdehyde + Pyruvate -> 2,3-Dihydrodipicolinate + 2 H2O + H+  (cytoplasm)
   Genes: ZMO0720 or ZMO1853

5. dihydrodipicolinate reductase (NADPH), EC 1.17.1.8
   2,3-Dihydrodipicolinate + H+ + Nicotinamide adenine dinucleotide phosphate - reduced -> Nicotinamide adenine dinucleotide phosphate + 2,3,4,5-Tetrahydrodipicolinate  (cytoplasm)
   Genes: ZMO0707

6. tetrahydrodipicolinate succinylase, EC 2.3.1.117
   H2O + Succinyl-CoA + 2,3,4,5-Tetrahydrodipicolinate -> Coenzyme A + N-Succinyl-2-L-amino-6-oxoheptanedioate  (cytoplasm)
   Genes: ZMO0431

7. succinyldiaminopimelate transaminase, EC 2.6.1.17
   2-Oxoglutarate + N-Succinyl-LL-2,6-diaminoheptanedioate <-> L-Glutamate + N-Succinyl-2-L-amino-6-oxoheptanedioate  (cytoplasm)
   Genes: ZMO0408

8. homoserine kinase, EC 2.7.1.39
   ATP + L-Homoserine -> ADP + H+ + O-Phospho-L-homoserine  (cytoplasm)
   Genes: ZMO1600

9. threonine synthase, EC 4.2.3.1
   H2O + O-Phospho-L-homoserine -> Phosphate + L-Threonine  (cytoplasm)
   Genes: ZMO1891

10. Threonine aldolase, EC 4.1.2.5
   L-Threonine -> Acetaldehyde + Glycine  (cytoplasm)
   Genes: ZMO1201 or ZMO1347

11. succinyl-diaminopimelate desuccinylase, EC 3.5.1.18
   H2O + N-Succinyl-LL-2,6-diaminoheptanedioate -> LL-2,6-Diaminoheptanedioate + Succinate  (cytoplasm)
   Genes: ZMO1632

12. diaminopimelate epimerase, EC 5.1.1.7
   LL-2,6-Diaminoheptanedioate <-> meso-2,6-Diaminoheptanedioate  (cytoplasm)
   Genes: ZMO1072

13. diaminopimelate decarboxylase, EC 4.1.1.20
   meso-2,6-Diaminoheptanedioate + H+ -> CO2 + L-Lysine  (cytoplasm)
   Genes: ZMO1768

14. L-allo-Threonine Aldolase, EC 4.1.2.5
   L-Allo-threonine -> Acetaldehyde + Glycine  (cytoplasm)
   Genes: ZMO1201 or ZMO1347

Genes: ZMO1407, ZMO1653, ZMO1768, ZMO1072, ZMO0707, ZMO0720, ZMO1853, ZMO0483, ZMO1600, ZMO1632, ZMO0408, ZMO0431, ZMO1201, ZMO1347, ZMO1891

Subsystem: Threonine and Lysine Metabolism